Burkholderia.gladioli_9_model (LanCong07/maize): Nitrogen metabolism
Organism: Burkholderia gladioli
6 reactions and 2 genes.
The model file names no subsystems; reactions are grouped by the subsystem or pathway that their identifiers have in BiGG, VMH, KEGG or MetaCyc, so a group may be only a fragment of its pathway.

- Allantoin + H2O -> Allantoate + H+ in the cytosol. Allantoinase (EC 3.5.2.5), no gene assigned.
- ATP + CO2 + Ammonium <-> ADP + Carbamoyl phosphate + 2 H+ in the cytosol. Carbamate kinase (EC 2.7.2.2), no gene assigned.
- H+ + NADH + Nitrate -> H2O + NAD+ + Nitrite in the cytosol. Nitrate reductase (NADH) (EC 1.7.1.1, 1.7.1.2), encoded by bin1_fa_43.
- Oxalureate + Phosphate -> Carbamoyl phosphate + Oxamate in the cytosol. Oxamate transcarbamoylase (EC 2.1.3.5), no gene assigned.
- ATP + Bicarbonate + Urea <-> ADP + Allophanate + H+ + Phosphate in the cytosol. Urea carboxylase (EC 6.3.4.6), encoded by bin1_fa_50.
- Allophanate + H2O + 3 H+ -> 2 CO2 + 2 Ammonium in the cytosol. Allophanate hydrolase (EC 3.5.1.54), encoded by bin1_fa_50.

Genes: bin1_fa_50, bin1_fa_43